Cholesterol metabolism in Streptococcus agalactiae STIR CD 22
Subsystem of AGORA2 Streptococcus agalactiae STIR CD 22, a genome-scale metabolic model of Streptococcus agalactiae STIR CD 22, version 2.01. It holds 4 reactions and 3 genes.

1. Dimethylallyltranstransferase (DMATT), EC 2.5.1.1
   Dimethylallyl diphosphate + Isopentenyl diphosphate -> Geranyl diphosphate + Diphosphate  (cytosol)
   Genes: unknown genes and SAG0126_RS113060

2. Geranyltranstransferase (GRTT), EC 2.5.1.10
   Geranyl diphosphate + Isopentenyl diphosphate -> Farnesyl diphosphate + Diphosphate  (cytosol)
   Genes: (unknown gene and SAG0126_RS113060 and unknown genes or SAG0126_RS113060

3. Farnesyltranstransferase (FRTT), EC 2.5.1.29
   Farnesyl diphosphate + Isopentenyl diphosphate -> 2-trans,6-trans,10-trans-geranylgeranyl diphosphate(3-) + Diphosphate  (cytosol)
   Genes: SAG0126_RS118770

4. Farnesyltranstransferase (Trans, Trans, Cis-Geranylgeranyl Diphosphate-Generating) (FT), EC 2.5.1.-
   Farnesyl diphosphate + Isopentenyl diphosphate -> Diphosphate + trans,trans,cis-Geranylgeranyl diphosphate  (cytosol)
   Genes: SAG0126_RS117135

Genes: SAG0126_RS113060, SAG0126_RS118770, SAG0126_RS117135